A KEGG organism pathway
Organism: Pseudarthrobacter sp. L1SW (Prokaryotes > Bacteria > Actinomycetota > Pseudarthrobacter)
Projected from a reference pathway through KEGG orthologs, so not all of it need apply to this organism.
Only part of this genome's gene assignments is listed here.

Reactions:
* Urea => CO2. Urea + H2O <=> CO2 + 2 Ammonia (R00131, EC 3.5.1.5). Catalysed by urease subunit alpha: ureC (KTR40_01760); urease subunit beta: KTR40_01755; urease subunit gamma: KTR40_01750.
* Urea => Urea-1-carboxylate. ATP + Urea + HCO3- <=> ADP + Orthophosphate + Urea-1-carboxylate (R00774, EC 6.3.4.6). Catalysed by urea/guanidine carboxylase: uca (KTR40_01430).
* Urea-1-carboxylate => CO2. Urea-1-carboxylate + H2O <=> 2 CO2 + 2 Ammonia (R00005, EC 3.5.1.54). Catalysed by allophanate hydrolase: atzF (KTR40_01435).
* Urea => HCO3-. Urea + 2 H2O <=> HCO3- + 2 Ammonia (R13420, EC 3.5.1.5). Catalysed by urease subunit alpha: ureC; urease subunit beta: KTR40_01755; urease subunit gamma: KTR40_01750.
* ATP + Guanidine + HCO3- <=> ADP + Orthophosphate + Carboxyguanidine (R13626, EC 6.3.4.26). Catalysed by urea/guanidine carboxylase: uca.

Name of this pathway: Atrazine degradation - Pseudarthrobacter sp. L1SW
KEGG pathway psls00791
Class: Metabolism > Xenobiotics biodegradation and metabolism
